One subsystem of EColiCore2 (ECC2) (klamt-lab/CommModelPy), a genome-scale metabolic model of an organism or community that the file does not name: 27 reactions.
The model file names no subsystems; reactions are grouped by the subsystem or pathway that their identifiers have in BiGG, VMH, KEGG or MetaCyc, so a group may be only a fragment of its pathway.

1. Acetate transport via diffusion (extracellular to periplasm)
   Acetate [extracellular space] <-> Acetate [periplasm]

2. Calcium (Ca+2) transport via diffusion (extracellular to periplasm), EC 3.6.3.8
   Calcium [extracellular space] <-> Calcium [periplasm]

3. Chloride (Cl-1) transport via diffusion (extracellular to periplasm)
   Chloride [extracellular space] <-> Chloride [periplasm]

4. CO2 transport via diffusion (extracellular to periplasm)
   CO2 [extracellular space] <-> CO2 [periplasm]

5. Cobalt (Co+2) transport via diffusion (extracellular to periplasm)
   Co2+ [extracellular space] <-> Co2+ [periplasm]

6. Copper (Cu+2) transport via diffusion (extracellular to periplasm)
   Cu2+ [extracellular space] <-> Cu2+ [periplasm]

7. Ethanol transport via diffusion (extracellular to periplasm)
   Ethanol [extracellular space] <-> Ethanol [periplasm]

8. Iron (II) transport via diffusion (extracellular to periplasm)
   Fe2+ [extracellular space] <-> Fe2+ [periplasm]

9. Iron (III) transport via diffusion (extracellular to periplasm)
   Fe3+ [extracellular space] <-> Fe3+ [periplasm]

10. Formate transport via diffusion (extracellular to periplasm)
   Formate [extracellular space] <-> Formate [periplasm]

11. Glucose transport via diffusion (extracellular to periplasm)
   D-Glucose [extracellular space] <-> D-Glucose [periplasm]

12. Glycerol transport via diffusion (extracellular to periplasm)
   Glycerol [extracellular space] <-> Glycerol [periplasm]

13. H2O transport via diffusion (extracellular to periplasm)
   H2O [extracellular space] <-> H2O [periplasm]

14. Hydrogen transport via diffusion (extracellular to periplasm)
   H2 [extracellular space] <-> H2 [periplasm]

15. Proton transport via diffusion (extracellular to periplasm)
   H+ [extracellular space] <-> H+ [periplasm]

16. Potassium transport via diffusion (extracellular to periplasm)
   potassium [extracellular space] <-> potassium [periplasm]

17. Methanol transport via diffusion (extracellular to periplasm)
   Methanol [extracellular space] <-> Methanol [periplasm]

18. Magnesium (Mg+2) transport via diffusion (extracellular to periplasm)
   magnesium [extracellular space] <-> magnesium [periplasm]

19. Manganese (Mn+2) transport via diffusion (extracellular to periplasm)
   Mn2+ [extracellular space] <-> Mn2+ [periplasm]

20. Molybdate transport via diffusion (extracellular to periplasm)
   Molybdate [extracellular space] <-> Molybdate [periplasm]

21. Ammonia transport via diffusion (extracellular to periplasm)
   Ammonium [extracellular space] <-> Ammonium [periplasm]

22. Nickel transport via diffusion (extracellular to periplasm)
   nickel [extracellular space] <-> nickel [periplasm]

23. Oxygen transport via diffusion (extracellular to periplasm)
   O2 [extracellular space] <-> O2 [periplasm]

24. Phosphate transport via diffusion (extracellular to periplasm)
   Phosphate [extracellular space] <-> Phosphate [periplasm]

25. Sulfate transport via diffusion (extracellular to periplasm)
   Sulfate [extracellular space] <-> Sulfate [periplasm]

26. Succinate transport via diffusion (extracellular to periplasm)
   Succinate [extracellular space] <-> Succinate [periplasm]

27. Zinc (Zn+2) transport via diffusion (extracellular to periplasm)
   Zinc [extracellular space] <-> Zinc [periplasm]

Subsystem: Transport, Outer Membrane Porin